One subsystem of AGORA2 Bacillus cereus VD133, a genome-scale metabolic model of Bacillus cereus VD133, version 2.01: 12 reactions and 15 genes.

1. acyl-carrier protein synthase, EC 2.7.8.7
   apoprotein + CoA -> acyl carrier protein + H+ + adenosine 3,5-bismonophosphate(4-)  (cytosol)
   Genes: IIU_RS24990
   MetaNetX MNXR81542

2. ATP:Pantothenate 4-Phosphotransferase, EC 2.7.1.33
   ATP + pantetheine <-> ADP + H+ + Pantetheine 4-phosphate  (cytosol)
   Genes: 1053233.3.2406_8.peg or 1053233.3.3794_9.peg
   MetaNetX MNXR5843

3. Phosphopantetheine Adenylyltransferase (Ec 2.7.7.3)
   ATP + H+ + Pantetheine 4-phosphate -> Dephospho-CoA + Diphosphate  (cytosol)
   Genes: 1053233.3.4198_15.peg or 1053233.3.4685_16.peg
   MetaNetX MNXR4514

4. Dephospho Coenzyme A Kinase, EC 2.7.1.24
   ATP + Dephospho-CoA -> ADP + CoA + H+  (cytosol)
   Genes: 1053233.3.2805_12.peg
   Rhea 18248; KEGG R00130; MetaNetX MNXR97762

5. 2 dehydropantoate formaldehyde lyase 3 methyl 2 oxobutanoate forming
   2-Dehydropantoate <-> 3-methyl-2-oxobutanoate + formaldehyde  (cytosol)
   Genes: IIU_RS25320
   MetaNetX MNXR7147

6. 3-methyl-2-oxobutanoate hydroxymethyltransferase, EC 2.1.2.11
   3-methyl-2-oxobutanoate + H2O + 5,10-Methylenetetrahydrofolate -> 2-Dehydropantoate + 5,6,7,8-Tetrahydrofolate  (cytosol)
   Genes: 1053233.3.1021.peg
   MetaNetX MNXR3626

7. 2-dehydropantoate 2-reductase, EC 1.1.1.169
   2-Dehydropantoate + H+ + NADPH -> NADP+ + (R)-Pantoate  (cytosol)
   Genes: 1053233.3.1298.peg or 1053233.3.4189.peg

8. pantothenate synthase, EC 6.3.2.1
   beta-alanine + ATP + (R)-Pantoate -> AMP + H+ + (R)-Pantothenate + Diphosphate  (cytosol)
   Genes: 1053233.3.1022.peg
   MetaNetX MNXR4088

9. Pantothenate Kinase, EC 2.7.1.33
   ATP + (R)-Pantothenate -> D-4-Phosphopantothenate + ADP + H+  (cytosol)
   Genes: 1053233.3.2406_8.peg or 1053233.3.3794_9.peg
   Rhea 16376; KEGG R03018; MetaNetX MNXR103050

10. Phosphopantothenate-Cysteine Ligase, EC 6.3.2.-, 6.3.2.5
   D-4-Phosphopantothenate + ATP + L-cysteine -> N-((R)-4-Phosphopantothenoyl)-L-cysteine + AMP + H+ + Diphosphate  (cytosol)
   Genes: IIU_RS22965 or IIU_RS11980
   Rhea 25159; KEGG R04230; MetaNetX MNXR103120

11. Phosphopantothenoylcysteine Decarboxylase, EC 4.1.1.36
   N-((R)-4-Phosphopantothenoyl)-L-cysteine + H+ -> CO2 + Pantetheine 4-phosphate  (cytosol)
   Genes: 1053233.3.4139.peg
   Rhea 16796; KEGG R03269; MetaNetX MNXR103098

12. (R)-4-Phosphopantothenate:L-Cysteine Ligase Ec:6.3.2.5
   D-4-Phosphopantothenate + CTP + L-cysteine -> N-((R)-4-Phosphopantothenoyl)-L-cysteine + CMP + H+ + Diphosphate  (cytosol)
   Genes: 1053233.3.2432.peg or 1053233.3.4139.peg
   MetaNetX MNXR4400

Genes: IIU_RS25320, IIU_RS24990, 1053233.3.2805_12.peg, 1053233.3.1298.peg, 1053233.3.4189.peg, 1053233.3.1021.peg, 1053233.3.1022.peg, 1053233.3.2406_8.peg, 1053233.3.3794_9.peg, 1053233.3.4139.peg, IIU_RS22965, IIU_RS11980, 1053233.3.4198_15.peg, 1053233.3.4685_16.peg, 1053233.3.2432.peg

Subsystem: CoA synthesis